Cardiolipin Biosynthesis CL(18:0/18:0/16:0/18:2(9Z,12Z)) (SMP0212365)

Organism: Homo sapiens
Category: Metabolite Pathway / Metabolic

Summary
Cardiolipin (CL) is an important component of the inner mitochondrial membrane where it constitutes about 20% of the total lipid composition. It is essential for the optimal function of numerous enzymes that are involved in mitochondrial energy metabolism (Wikipedia). Cardiolipin biosynthesis occurs mainly in the mitochondria, but there also exists an alternative synthesis route for CDP-diacylglycerol that takes place in the endoplasmic reticulum. This second route may supplement this pathway. All membrane-localized enzymes are coloured dark green in the image. First, dihydroxyacetone phosphate (or glycerone phosphate) from glycolysis is used by the cytosolic enzyme glycerol-3-phosphate dehydrogenase [NAD(+)] to synthesize sn-glycerol 3-phosphate. Second, the mitochondrial outer membrane enzyme glycerol-3-phosphate acyltransferase esterifies an acyl-group to the sn-1 position of sn-glycerol 3-phosphate to form 1-acyl-sn-glycerol 3-phosphate (lysophosphatidic acid or LPA). Third, the enzyme 1-acyl-sn-glycerol-3-phosphate acyltransferase converts LPA into phosphatidic acid (PA or 1,2-diacyl-sn-glycerol 3-phosphate) by esterifying an acyl-group to the sn-2 position of the glycerol backbone. PA is then transferred to the inner mitochondrial membrane to continue cardiolipin synthesis. Fourth, magnesium-dependent phosphatidate cytidylyltransferase catalyzes the conversion of PA into CDP-diacylglycerol. Fifth, CDP-diacylglycerol--glycerol-3-phosphate 3-phosphatidyltransferase synthesizes phosphatidylglycerophosphate (PGP). Sixth, phosphatidylglycerophosphatase and protein-tyrosine phosphatase dephosphorylates PGP to form phosphatidylglycerol (PG). Last, cardiolipin synthase catalyzes the synthesis of cardiolipin by transferring a phosphatidyl group from a second CDP-diacylglycerol to PG. It requires a divalent metal cation cofactor.

Reactions among these elements
1. Dihydroxyacetone phosphate + NADH => Glycerol 3-phosphate + NAD; enzyme: Glycerol-3-phosphate dehydrogenase [NAD(+)], cytoplasmic (GPD1)
2. Stearoyl-CoA + Glycerol 3-phosphate => Coenzyme A + LysoPA(18:0/0:0); enzyme: Glycerol-3-phosphate acyltransferase (GPAM), glycerol-3-phosphate acyltransferase
3. LysoPA(18:0/0:0) + Stearoyl-CoA => PA(18:0/18:0) + Coenzyme A; enzyme: 1-Acyl-sn-glycerol-3-phosphate acyltransferase epsilon (AGPAT5)
4. Cytidine triphosphate + PA(18:0/18:0) => Pyrophosphate + CDP-DG(18:0/18:0); enzyme: Phosphatidate cytidylyltransferase 2 (CDS2)
5. CDP-DG(18:0/18:0) + Glycerol 3-phosphate => PGP(18:0/18:0) + Cytidine monophosphate; enzyme: CDP-diacylglycerol--glycerol-3-phosphate 3-phosphatidyltransferase, mitochondrial (PGS1)

Proteins
Glycerol-3-phosphate dehydrogenase [NAD(+)], cytoplasmic (GPD1, P21695); 1-Acyl-sn-glycerol-3-phosphate acyltransferase epsilon (AGPAT5, Q9NUQ2); Phosphatidate cytidylyltransferase 2 (CDS2, O95674); CDP-diacylglycerol--glycerol-3-phosphate 3-phosphatidyltransferase, mitochondrial (PGS1, Q32NB8); Phosphatidylglycerophosphatase and protein-tyrosine phosphatase 1 (PTPMT1, Q8WUK0); Cardiolipin synthase (CRLS1, Q9UJA2); Glycerol-3-phosphate acyltransferase

Genes in the diagram
GPAM

Metabolites
CDP-DG(16:0/18:2(9Z,12Z)); CDP-DG(18:0/18:0); Coenzyme A; Cytidine monophosphate; Cytidine triphosphate; Dihydroxyacetone phosphate; Glycerol 3-phosphate; Heptadecanoyl-CoA; Hydrogen Ion; LysoPA(18:0/0:0); NAD; NADH; PA(18:0/18:0); PG(16:0/16:0); PGP(18:0/18:0); Phosphate; Pyrophosphate; Stearoyl-CoA; Water

References
PMID 16678169, PMID 21173190, PMID 22409430, PMID 16460752, PMID 24549054, PMID 7772607, PMID 14702039, PMID 17974005